# Nucleotide metabolism - Wolbachia endosymbiont of Wiebesia pumilae
KEGG pathway wew01232
Organism: Wolbachia endosymbiont of Wiebesia pumilae (Prokaryotes > Bacteria > Alphaproteobacteria > Wolbachia)
Projected from a reference pathway through KEGG orthologs, so not all of it need apply to this organism.
Only part of this genome's gene assignments is listed here.
Class: Pathway map

Deoxyribonucleotide biosynthesis, ADP/GDP/CDP/UDP => dATP/dGTP/dCTP/dUTP (module M00053, complete in this genome)
1) ADP => dADP. dADP + Thioredoxin disulfide + H2O <=> Thioredoxin + ADP (R02017, EC 1.17.4.1). Catalysed by ribonucleoside-diphosphate reductase alpha chain: HUB92_06185; ribonucleoside-diphosphate reductase beta chain: HUB92_06275.
2) dADP <=> dATP. ATP + dADP <=> ADP + dATP (R01137, EC 2.7.4.6). Catalysed by nucleoside-diphosphate kinase: ndk (HUB92_03520).
3) New starting compound: GDP => dGDP. dGDP + Thioredoxin disulfide + H2O <=> GDP + Thioredoxin (R02019, EC 1.17.4.1). Catalysed by ribonucleoside-diphosphate reductase alpha chain: HUB92_06185; ribonucleoside-diphosphate reductase beta chain: HUB92_06275.
4) dGDP <=> dGTP. ATP + dGDP <=> ADP + dGTP (R01857, EC 2.7.4.6). Catalysed by nucleoside-diphosphate kinase: ndk.
5) New starting compound: CDP => dCDP. dCDP + Thioredoxin disulfide + H2O <=> Thioredoxin + CDP (R02024, EC 1.17.4.1). Catalysed by ribonucleoside-diphosphate reductase alpha chain: HUB92_06185; ribonucleoside-diphosphate reductase beta chain: HUB92_06275.
6) dCDP <=> dCTP. ATP + dCDP <=> ADP + dCTP (R02326, EC 2.7.4.6). Catalysed by nucleoside-diphosphate kinase: ndk.
7) New starting compound: UDP <=> dUDP. dUDP + Thioredoxin disulfide + H2O <=> Thioredoxin + UDP (R02018, EC 1.17.4.1). Catalysed by ribonucleoside-diphosphate reductase alpha chain: HUB92_06185; ribonucleoside-diphosphate reductase beta chain: HUB92_06275.
8) dUDP <=> dUTP. ATP + dUDP <=> ADP + dUTP (R02331, EC 2.7.4.6). Catalysed by nucleoside-diphosphate kinase: ndk.

Pyrimidine deoxyribonucleotide biosynthesis, UDP => dTTP (module M00938, complete in this genome)
1) UDP <=> dUDP. Reaction R02018 (HUB92_06185, HUB92_06275), as in step 7 of module M00053.
2) dUDP <=> dUTP. Reaction R02331 (ndk), as in step 8 of module M00053.
3) dUTP => dUMP. dUTP + H2O <=> dUMP + Diphosphate (R02100, EC 3.6.1.23). Catalysed by dUTP diphosphatase: dut (HUB92_06410).
4) dUMP => dTMP. 5,10-Methylenetetrahydrofolate + dUMP + NADPH + H+ <=> Tetrahydrofolate + dTMP + NADP+ (R06613, EC 2.1.1.148). Catalysed by thymidylate synthase (FAD): HUB92_03455.
5) dTMP => dTDP. ATP + dTMP <=> ADP + dTDP (R02094, EC 2.7.4.9). Catalysed by dTMP kinase: HUB92_03160.
6) dTDP <=> dTTP. ATP + dTDP <=> ADP + dTTP (R02093, EC 2.7.4.6). Catalysed by nucleoside-diphosphate kinase: ndk.

Guanine ribonucleotide biosynthesis, IMP => GDP,GTP (module M00050, complete in this genome)
1) IMP => Xanthosine 5'-phosphate. IMP + NAD+ + H2O <=> Xanthosine 5'-phosphate + NADH + H+ (R01130, EC 1.1.1.205). Catalysed by IMP dehydrogenase: guaB (HUB92_06085).
2) Xanthosine 5'-phosphate => GMP. ATP + Xanthosine 5'-phosphate + Ammonia <=> AMP + Diphosphate + GMP (R01230, EC 6.3.5.2). Catalysed by GMP synthase (glutamine-hydrolysing): guaA (HUB92_06180). Alternatively: ATP + Xanthosine 5'-phosphate + L-Glutamine + H2O <=> AMP + Diphosphate + GMP + L-Glutamate (R01231, EC 6.3.5.2). Catalysed by GMP synthase (glutamine-hydrolysing): guaA.
3) GMP <=> GDP. ATP + GMP <=> ADP + GDP (R00332, EC 2.7.4.8). Catalysed by guanylate kinase: gmk (HUB92_00830).
4) GDP <=> GTP. ATP + GDP <=> ADP + GTP (R00330, EC 2.7.4.6). Catalysed by nucleoside-diphosphate kinase: ndk.

Pyrimidine ribonucleotide biosynthesis, UMP => UDP/UTP,CDP/CTP (module M00052, complete in this genome)
1) UMP <=> UDP. ATP + UMP <=> ADP + UDP (R00158, EC 2.7.4.22). Catalysed by uridylate kinase: HUB92_00035, HUB92_06605.
2) UDP <=> UTP. ATP + UDP <=> ADP + UTP (R00156, EC 2.7.4.6). Catalysed by nucleoside-diphosphate kinase: ndk.
3) UTP => CTP. ATP + UTP + Ammonia <=> ADP + Orthophosphate + CTP (R00571, EC 6.3.4.2). Catalysed by CTP synthase: HUB92_01015. Alternatively: ATP + UTP + L-Glutamine + H2O <=> ADP + Orthophosphate + CTP + L-Glutamate (R00573, EC 6.3.4.2). Catalysed by CTP synthase: HUB92_01015.
4) CTP <=> CDP. ATP + CDP <=> ADP + CTP (R00570, EC 2.7.4.6). Catalysed by nucleoside-diphosphate kinase: ndk.

Adenine ribonucleotide biosynthesis, IMP => ADP,ATP (module M00049, complete in this genome)
1) IMP => N6-(1,2-Dicarboxyethyl)-AMP. GTP + IMP + L-Aspartate <=> GDP + Orthophosphate + N6-(1,2-Dicarboxyethyl)-AMP (R01135, EC 6.3.4.4). Catalysed by adenylosuccinate synthase: HUB92_00310.
2) N6-(1,2-Dicarboxyethyl)-AMP => AMP. N6-(1,2-Dicarboxyethyl)-AMP <=> Fumarate + AMP (R01083, EC 4.3.2.2). Catalysed by adenylosuccinate lyase: HUB92_05510.
3) AMP <=> ADP. ATP + AMP <=> 2 ADP (R00127, EC 2.7.4.3). Catalysed by adenylate kinase: HUB92_01745.
4) ADP <=> ATP. ATP + NDP <=> ADP + Nucleoside triphosphate (R00331, EC 2.7.4.6). Catalysed by nucleoside-diphosphate kinase: ndk.

Further reactions
IMP => Inosine. IMP + H2O <=> Inosine + Orthophosphate (R01126, EC 3.1.3.5). Catalysed by 5'/3'-nucleotidase: surE (HUB92_04320).
AMP => Adenosine. AMP + H2O <=> Adenosine + Orthophosphate (R00183, EC 3.1.3.5). Catalysed by 5'/3'-nucleotidase: surE.
GMP => Guanosine. GMP + H2O <=> Guanosine + Orthophosphate (R01227, EC 3.1.3.5). Catalysed by 5'/3'-nucleotidase: surE.
dGTP => Deoxyguanosine. dGTP + H2O <=> Deoxyguanosine + Triphosphate (R01856, EC 3.1.5.1). Catalysed by dGTPase: HUB92_01975.
dGMP => Deoxyguanosine. dGMP + H2O <=> Deoxyguanosine + Orthophosphate (R01968, EC 3.1.3.5). Catalysed by 5'/3'-nucleotidase: surE.
dGMP <=> dGDP. ATP + dGMP <=> ADP + dGDP (R02090, EC 2.7.4.8). Catalysed by guanylate kinase: gmk.
UMP => Uridine. UMP + H2O <=> Uridine + Orthophosphate (R00963, EC 3.1.3.5). Catalysed by 5'/3'-nucleotidase: surE.
CMP => Cytidine. CMP + H2O <=> Cytidine + Orthophosphate (R00511, EC 3.1.3.5). Catalysed by 5'/3'-nucleotidase: surE.
dUMP => dUDP. ATP + dUMP <=> ADP + dUDP (R02098, EC 2.7.4.9). Catalysed by dTMP kinase: HUB92_03160.
dUMP => Deoxyuridine. dUMP + H2O <=> Deoxyuridine + Orthophosphate (R02102, EC 3.1.3.5). Catalysed by 5'/3'-nucleotidase: surE.
dCMP => Deoxycytidine. dCMP + H2O <=> Deoxycytidine + Orthophosphate (R01664, EC 3.1.3.5). Catalysed by 5'/3'-nucleotidase: surE.
dCTP => dUTP. dCTP + H2O <=> dUTP + Ammonia (R02325, EC 3.5.4.13). Catalysed by dCTP deaminase: HUB92_00535.
dTMP => Thymidine. dTMP + H2O <=> Thymidine + Orthophosphate (R01569, EC 3.1.3.5). Catalysed by 5'/3'-nucleotidase: surE.
dTTP => dTMP. dTTP + H2O <=> dTMP + Diphosphate (R11323, EC 3.6.1.-). Catalysed by nucleoside triphosphate pyrophosphatase: maf (HUB92_00290).
Xanthosine 5'-phosphate => Xanthosine. Xanthosine 5'-phosphate + H2O <=> Xanthosine + Orthophosphate (R02719, EC 3.1.3.5). Catalysed by 5'/3'-nucleotidase: surE.
UTP => UMP. UTP + H2O <=> UMP + Diphosphate (R00662, EC 3.6.1.-). Catalysed by nucleoside triphosphate pyrophosphatase: maf.
CTP => CMP. CTP + H2O <=> CMP + Diphosphate (R00515, EC 3.6.1.-). Catalysed by nucleoside triphosphate pyrophosphatase: maf.
dIDP <=> dITP. ATP + dIDP <=> ADP + dITP (R03530, EC 2.7.4.6). Catalysed by nucleoside-diphosphate kinase: ndk.
2'-Deoxyinosine 5'-phosphate => Deoxyinosine. 2'-Deoxyinosine 5'-phosphate + H2O <=> Deoxyinosine + Orthophosphate (R12958, EC 3.1.3.5). Catalysed by 5'/3'-nucleotidase: surE.
IDP <=> ITP. ATP + IDP <=> ADP + ITP (R00722, EC 2.7.4.6). Catalysed by nucleoside-diphosphate kinase: ndk.
dAMP <=> dADP. ATP + dAMP <=> ADP + dADP (R01547, EC 2.7.4.3). Catalysed by adenylate kinase: HUB92_01745.
dAMP => Deoxyadenosine. dAMP + H2O <=> Deoxyadenosine + Orthophosphate (R02088, EC 3.1.3.5). Catalysed by 5'/3'-nucleotidase: surE.

Modules complete in this genome
Adenine ribonucleotide biosynthesis, IMP => ADP,ATP (M00049)
Guanine ribonucleotide biosynthesis, IMP => GDP,GTP (M00050)
Pyrimidine ribonucleotide biosynthesis, UMP => UDP/UTP,CDP/CTP (M00052)
Deoxyribonucleotide biosynthesis, ADP/GDP/CDP/UDP => dATP/dGTP/dCTP/dUTP (M00053)
Pyrimidine deoxyribonucleotide biosynthesis, UDP => dTTP (M00938)
